Gut microbiome atlas model msp_0327: Glycerophospholipid metabolism
Organism: [Bacteroides] sp. CAG:545 (metagenomic species pangenome msp_0327)
12 reactions.
The model file names no subsystems; reactions are grouped by the subsystem or pathway that their identifiers have in BiGG, VMH, KEGG or MetaCyc, so a group may be only a fragment of its pathway.

- H2O + Glycerophosphocholine → Glycerol-3-phosphate + Choline in the cytosol. sn-Glycero-3-phosphocholine glycerophosphohydrolase (EC 3.1.4.2, 3.1.4.46), no gene assigned.
- FAD + Glycerol-3-phosphate ⇌ Glycerone-phosphate + FADH2 in the cytosol. sn-Glycerol-3-phosphate:(acceptor) 2-oxidoreductase (EC 1.1.99.5), no gene assigned.
- NADPH + H+ + Glycerone-phosphate → NADP + Glycerol-3-phosphate in the cytosol. sn-Glycerol-3-phosphate:NADP+ 2-oxidoreductase (EC 1.1.1.261, 1.1.1.94), no gene assigned.
- CTP + Glycerol-3-phosphate ⇌ PPi + CDPglycerol in the cytosol. CTP:sn-glycerol-3-phosphate cytidylyltransferase (EC 2.7.7.39), no gene assigned.
- Glycerol-3-phosphate + CDP-diacylglycerol → CMP + Phosphatidylglycerophosphate in the cytosol. CDPdiacylglycerol:sn-glycerol-3-phosphate 3-phosphatidyltransferase (EC 2.7.8.5), no gene assigned.
- H2O + Phosphatidylglycerophosphate → Phosphate + H+ + Phosphatidylglycerol in the cytosol. Phosphatidylglycerophosphate phosphohydrolase (EC 3.1.3.27), no gene assigned.
- 2 Phosphatidylglycerol ⇌ Glycerol + Cardiolipin in the cytosol. cardiolipin synthase (EC 2.7.8.-), no gene assigned.
- Glycerone-phosphate + Acyl-CoA → CoA + Acylglycerone phosphate in the cytosol. Acyl-CoA:glycerone-phosphate O-acyltransferase (EC 2.3.1.42), no gene assigned.
- H2O + Glycerophosphoethanolamine → Glycerol-3-phosphate + Aminoethanol in the cytosol. sn-Glycero-3-phosphoethanolamine glycerophosphohydrolase (EC 3.1.4.2, 3.1.4.46), no gene assigned.
- CTP + Phosphocholine ⇌ PPi + CDPcholine in the cytosol. CTP:choline-phosphate cytidylyltransferase (EC 2.7.7.15), no gene assigned.
- CTP + 1,2-diacyl-sn-glycerol 3-phosphate ⇌ PPi + CDP-diacylglycerol in the cytosol. CTP:phosphatidate cytidyltransferase (EC 2.7.7.41), no gene assigned.
- H+ + ps_BS → CO2 + Phosphatidylethanolamine in the cytosol. Phsophatidyl-L-serine carboxy-lyase (EC 4.1.1.65), no gene assigned.